Biosynthesis of amino acids - Avibacterium paragallinarum
KEGG pathway apag01230
Organism: Avibacterium paragallinarum (Prokaryotes > Bacteria > other Gammaproteobacteria > Avibacterium)
Derived from the reference map by orthology, which does not show that the pathway is active here.
Class: Pathway map

## Valine/isoleucine biosynthesis, pyruvate => valine / 2-oxobutanoate => isoleucine (module M00019, complete in this genome)
1. Pyruvate => (S)-2-Acetolactate. (S)-2-Acetolactate + CO2 <=> 2 Pyruvate (R00226, EC 2.2.1.6). Catalysed by acetolactate synthase I/II/III large subunit: EIA51_04945, EIA51_10955; acetolactate synthase I/III small subunit: ilvN (EIA51_04950); acetolactate synthase II small subunit: EIA51_10960.
2. (S)-2-Acetolactate <=> 3-Hydroxy-3-methyl-2-oxobutanoic acid (R05071, EC 1.1.1.86). Catalysed by ketol-acid reductoisomerase: EIA51_00315.
3. 3-Hydroxy-3-methyl-2-oxobutanoic acid => (R)-2,3-Dihydroxy-3-methylbutanoate. (R)-2,3-Dihydroxy-3-methylbutanoate + NADP+ <=> 3-Hydroxy-3-methyl-2-oxobutanoic acid + NADPH + H+ (R04440, EC 1.1.1.86). Catalysed by ketol-acid reductoisomerase: EIA51_00315.
- Alternative to steps 2-3: (S)-2-Acetolactate => (R)-2,3-Dihydroxy-3-methylbutanoate. (R)-2,3-Dihydroxy-3-methylbutanoate + NADP+ <=> (S)-2-Acetolactate + NADPH + H+ (R04439, EC 1.1.1.86). Catalysed by ketol-acid reductoisomerase: EIA51_00315.
4. (R)-2,3-Dihydroxy-3-methylbutanoate => 3-Methyl-2-oxobutanoic acid. (R)-2,3-Dihydroxy-3-methylbutanoate <=> 3-Methyl-2-oxobutanoic acid + H2O (R04441, EC 4.2.1.9). Catalysed by dihydroxy-acid dehydratase: EIA51_10965.
5. 3-Methyl-2-oxobutanoic acid <=> L-Valine. L-Valine + 2-Oxoglutarate <=> 3-Methyl-2-oxobutanoic acid + L-Glutamate (R01214, EC 2.6.1.42). Catalysed by branched-chain amino acid aminotransferase: EIA51_05125.
6. New starting compound: 2-Oxobutanoate => (S)-2-Aceto-2-hydroxybutanoate. Pyruvate + 2-Oxobutanoate <=> (S)-2-Aceto-2-hydroxybutanoate + CO2 (R08648, EC 2.2.1.6). Catalysed by acetolactate synthase I/II/III large subunit: EIA51_04945, EIA51_10955; acetolactate synthase I/III small subunit: ilvN; acetolactate synthase II small subunit: EIA51_10960.
7. (S)-2-Aceto-2-hydroxybutanoate <=> (R)-3-Hydroxy-3-methyl-2-oxopentanoate (R05069, EC 1.1.1.86). Catalysed by ketol-acid reductoisomerase: EIA51_00315.
8. (R)-3-Hydroxy-3-methyl-2-oxopentanoate => (R)-2,3-Dihydroxy-3-methylpentanoate. (R)-2,3-Dihydroxy-3-methylpentanoate + NADP+ <=> (R)-3-Hydroxy-3-methyl-2-oxopentanoate + NADPH + H+ (R05068, EC 1.1.1.86). Catalysed by ketol-acid reductoisomerase: EIA51_00315.
9. (R)-2,3-Dihydroxy-3-methylpentanoate => (S)-3-Methyl-2-oxopentanoic acid. (R)-2,3-Dihydroxy-3-methylpentanoate <=> (S)-3-Methyl-2-oxopentanoic acid + H2O (R05070, EC 4.2.1.9). Catalysed by dihydroxy-acid dehydratase: EIA51_10965.
10. (S)-3-Methyl-2-oxopentanoic acid <=> L-Isoleucine. L-Isoleucine + 2-Oxoglutarate <=> (S)-3-Methyl-2-oxopentanoic acid + L-Glutamate (R02199, EC 2.6.1.42). Catalysed by branched-chain amino acid aminotransferase: EIA51_05125.

## Lysine biosynthesis, succinyl-DAP pathway, aspartate => lysine (module M00016, complete in this genome)
1. L-Aspartate => 4-Phospho-L-aspartate. ATP + L-Aspartate <=> ADP + 4-Phospho-L-aspartate (R00480, EC 2.7.2.4). Catalysed by aspartate kinase: lysC (EIA51_03715); bifunctional aspartokinase / homoserine dehydrogenase 1: EIA51_04820.
2. 4-Phospho-L-aspartate => L-Aspartate 4-semialdehyde. L-Aspartate 4-semialdehyde + Orthophosphate + NADP+ <=> 4-Phospho-L-aspartate + NADPH + H+ (R02291, EC 1.2.1.11). Catalysed by aspartate-semialdehyde dehydrogenase: asd (EIA51_10585).
3. L-Aspartate 4-semialdehyde => (2S,4S)-4-Hydroxy-2,3,4,5-tetrahydrodipicolinate. L-Aspartate 4-semialdehyde + Pyruvate <=> (2S,4S)-4-Hydroxy-2,3,4,5-tetrahydrodipicolinate + H2O (R10147, EC 4.3.3.7). Catalysed by 4-hydroxy-tetrahydrodipicolinate synthase: EIA51_08475.
4. (2S,4S)-4-Hydroxy-2,3,4,5-tetrahydrodipicolinate => 2,3,4,5-Tetrahydrodipicolinate. 2,3,4,5-Tetrahydrodipicolinate + NAD+ + H2O <=> (2S,4S)-4-Hydroxy-2,3,4,5-tetrahydrodipicolinate + NADH + H+ (R04198, EC 1.17.1.8). Catalysed by 4-hydroxy-tetrahydrodipicolinate reductase: EIA51_05650. Alternatively: 2,3,4,5-Tetrahydrodipicolinate + NADP+ + H2O <=> (2S,4S)-4-Hydroxy-2,3,4,5-tetrahydrodipicolinate + NADPH + H+ (R04199, EC 1.17.1.8). Catalysed by 4-hydroxy-tetrahydrodipicolinate reductase: EIA51_05650.
5. 2,3,4,5-Tetrahydrodipicolinate => N-Succinyl-2-L-amino-6-oxoheptanedioate. Succinyl-CoA + 2,3,4,5-Tetrahydrodipicolinate + H2O <=> CoA + N-Succinyl-2-L-amino-6-oxoheptanedioate (R04365, EC 2.3.1.117). Catalysed by 2,3,4,5-tetrahydropyridine-2,6-dicarboxylate N-succinyltransferase: dapD (EIA51_05195).
6. N-Succinyl-2-L-amino-6-oxoheptanedioate => N-Succinyl-LL-2,6-diaminoheptanedioate. N-Succinyl-LL-2,6-diaminoheptanedioate + 2-Oxoglutarate <=> N-Succinyl-2-L-amino-6-oxoheptanedioate + L-Glutamate (R04475, EC 2.6.1.17). Catalysed by acetylornithine/N-succinyldiaminopimelate aminotransferase: EIA51_04125.
7. N-Succinyl-LL-2,6-diaminoheptanedioate => LL-2,6-Diaminoheptanedioate. N-Succinyl-LL-2,6-diaminoheptanedioate + H2O <=> Succinate + LL-2,6-Diaminoheptanedioate (R02734, EC 3.5.1.18). Catalysed by succinyl-diaminopimelate desuccinylase: dapE (EIA51_04855).
8. LL-2,6-Diaminoheptanedioate <=> meso-2,6-Diaminoheptanedioate (R02735, EC 5.1.1.7). Catalysed by diaminopimelate epimerase: EIA51_11115.
9. meso-2,6-Diaminoheptanedioate => L-Lysine. meso-2,6-Diaminoheptanedioate <=> L-Lysine + CO2 (R00451, EC 4.1.1.20). Catalysed by diaminopimelate decarboxylase: lysA (EIA51_00360).

## Methionine biosynthesis, aspartate => homoserine => methionine (module M00017, complete in this genome)
1. L-Aspartate => 4-Phospho-L-aspartate. Reaction R00480 (lysC, EIA51_04820), as in step 1 of module M00016.
2. 4-Phospho-L-aspartate => L-Aspartate 4-semialdehyde. Reaction R02291 (asd), as in step 2 of module M00016.
3. L-Aspartate 4-semialdehyde => L-Homoserine. L-Homoserine + NAD+ <=> L-Aspartate 4-semialdehyde + NADH + H+ (R01773, EC 1.1.1.3). Catalysed by bifunctional aspartokinase / homoserine dehydrogenase 1: EIA51_04820. Alternatively: L-Homoserine + NADP+ <=> L-Aspartate 4-semialdehyde + NADPH + H+ (R01775, EC 1.1.1.3). Catalysed by bifunctional aspartokinase / homoserine dehydrogenase 1: EIA51_04820.
4. L-Homoserine => O-Succinyl-L-homoserine. Succinyl-CoA + L-Homoserine <=> CoA + O-Succinyl-L-homoserine (R01777, EC 2.3.1.46). Catalysed by homoserine O-acetyltransferase/O-succinyltransferase: EIA51_05380.
5. O-Succinyl-L-homoserine => L-Cystathionine. O-Succinyl-L-homoserine + L-Cysteine <=> L-Cystathionine + Succinate (R03260, EC 2.5.1.48). Catalysed by cystathionine gamma-synthase: EIA51_08890.
6. From the product of step 3: L-Homoserine => O-Phospho-L-homoserine. ATP + L-Homoserine <=> ADP + O-Phospho-L-homoserine (R01771, EC 2.7.1.39). Catalysed by homoserine kinase: EIA51_04825.
7. O-Phospho-L-homoserine => L-Cystathionine. Reaction R13363. No gene is listed for this step.
8. L-Cystathionine => L-Homocysteine. L-Cystathionine + H2O <=> L-Homocysteine + Ammonia + Pyruvate (R01286, EC 4.4.1.13). Catalysed by cysteine-S-conjugate beta-lyase: EIA51_00190.
9. L-Homocysteine => L-Methionine. 5-Methyltetrahydropteroyltri-L-glutamate + L-Homocysteine <=> Tetrahydropteroyltri-L-glutamate + L-Methionine (R04405, EC 2.1.1.14). Catalysed by 5-methyltetrahydropteroyltriglutamate--homocysteine methyltransferase: EIA51_08140.

## Histidine biosynthesis, PRPP => histidine (module M00026, complete in this genome)
1. 5-Phospho-alpha-D-ribose 1-diphosphate => 1-(5-Phospho-D-ribosyl)-ATP. 1-(5-Phospho-D-ribosyl)-ATP + Diphosphate <=> ATP + 5-Phospho-alpha-D-ribose 1-diphosphate (R01071, EC 2.4.2.17). Catalysed by ATP phosphoribosyltransferase: EIA51_09225.
2. 1-(5-Phospho-D-ribosyl)-ATP => Phosphoribosyl-AMP. 1-(5-Phospho-D-ribosyl)-ATP + H2O <=> Phosphoribosyl-AMP + Diphosphate (R04035, EC 3.6.1.31). Catalysed by phosphoribosyl-AMP cyclohydrolase / phosphoribosyl-ATP pyrophosphohydrolase: EIA51_09280.
3. Phosphoribosyl-AMP => 5-(5-Phospho-D-ribosylaminoformimino)-1-(5-phosphoribosyl)-imidazole-4-carboxamide. Phosphoribosyl-AMP + H2O <=> 5-(5-Phospho-D-ribosylaminoformimino)-1-(5-phosphoribosyl)-imidazole-4-carboxamide (R04037, EC 3.5.4.19). Catalysed by phosphoribosyl-AMP cyclohydrolase / phosphoribosyl-ATP pyrophosphohydrolase: EIA51_09280.
4. 5-(5-Phospho-D-ribosylaminoformimino)-1-(5-phosphoribosyl)-imidazole-4-carboxamide <=> N-(5'-Phospho-D-1'-ribulosylformimino)-5-amino-1-(5''-phospho-D-ribosyl)-4-imidazolecarboxamide (R04640, EC 5.3.1.16). Catalysed by phosphoribosylformimino-5-aminoimidazole carboxamide ribotide isomerase: hisA (EIA51_09265).
5. N-(5'-Phospho-D-1'-ribulosylformimino)-5-amino-1-(5''-phospho-D-ribosyl)-4-imidazolecarboxamide => D-erythro-1-(Imidazol-4-yl)glycerol 3-phosphate. N-(5'-Phospho-D-1'-ribulosylformimino)-5-amino-1-(5''-phospho-D-ribosyl)-4-imidazolecarboxamide + L-Glutamine <=> D-erythro-1-(Imidazol-4-yl)glycerol 3-phosphate + 1-(5'-Phosphoribosyl)-5-amino-4-imidazolecarboxamide + L-Glutamate (R04558, EC 4.3.2.10). Catalysed by imidazole glycerol-phosphate synthase subunit HisF: hisF (EIA51_09270); imidazole glycerol-phosphate synthase subunit HisH: hisH (EIA51_09255).
6. D-erythro-1-(Imidazol-4-yl)glycerol 3-phosphate => 3-(Imidazol-4-yl)-2-oxopropyl phosphate. D-erythro-1-(Imidazol-4-yl)glycerol 3-phosphate <=> 3-(Imidazol-4-yl)-2-oxopropyl phosphate + H2O (R03457, EC 4.2.1.19). Catalysed by imidazoleglycerol-phosphate dehydratase / histidinol-phosphatase: hisB (EIA51_09245).
7. 3-(Imidazol-4-yl)-2-oxopropyl phosphate => L-Histidinol phosphate. L-Histidinol phosphate + 2-Oxoglutarate <=> 3-(Imidazol-4-yl)-2-oxopropyl phosphate + L-Glutamate (R03243, EC 2.6.1.9). Catalysed by histidinol-phosphate aminotransferase: EIA51_03815, EIA51_09240.
8. L-Histidinol phosphate => L-Histidinol. L-Histidinol phosphate + H2O <=> L-Histidinol + Orthophosphate (R03013, EC 3.1.3.15). Catalysed by imidazoleglycerol-phosphate dehydratase / histidinol-phosphatase: hisB.
9. L-Histidinol => L-Histidinal. L-Histidinol + NAD+ <=> L-Histidinal + NADH + H+ (R03012, EC 1.1.1.23). Catalysed by histidinol dehydrogenase: hisD (EIA51_09230).
10. L-Histidinal => L-Histidine. L-Histidinal + H2O + NAD+ <=> L-Histidine + NADH + H+ (R01163, EC 1.1.1.23). Catalysed by histidinol dehydrogenase: hisD.

## Glycolysis, core module involving three-carbon compounds (module M00002, complete in this genome)
1. Glycerone phosphate <=> D-Glyceraldehyde 3-phosphate. D-Glyceraldehyde 3-phosphate <=> Glycerone phosphate (R01015, EC 5.3.1.1). Catalysed by triosephosphate isomerase (TIM): EIA51_01210.
2. D-Glyceraldehyde 3-phosphate <=> 3-Phospho-D-glyceroyl phosphate. D-Glyceraldehyde 3-phosphate + Orthophosphate + NAD+ <=> 3-Phospho-D-glyceroyl phosphate + NADH + H+ (R01061, EC 1.2.1.12). Catalysed by glyceraldehyde 3-phosphate dehydrogenase (phosphorylating): EIA51_03175.
3. 3-Phospho-D-glyceroyl phosphate <=> 3-Phospho-D-glycerate. ATP + 3-Phospho-D-glycerate <=> ADP + 3-Phospho-D-glyceroyl phosphate (R01512, EC 2.7.2.3). Catalysed by phosphoglycerate kinase: pgk (EIA51_10340).
4. 3-Phospho-D-glycerate <=> 2-Phospho-D-glycerate. 2-Phospho-D-glycerate <=> 3-Phospho-D-glycerate (R01518, EC 5.4.2.11). Catalysed by 2,3-bisphosphoglycerate-dependent phosphoglycerate mutase: EIA51_10195.
5. 2-Phospho-D-glycerate <=> Phosphoenolpyruvate. 2-Phospho-D-glycerate <=> Phosphoenolpyruvate + H2O (R00658, EC 4.2.1.11). Catalysed by enolase 1/2/3: eno (EIA51_09630).
6. Phosphoenolpyruvate => Pyruvate. ATP + Pyruvate <=> ADP + Phosphoenolpyruvate (R00200, EC 2.7.1.40). Catalysed by pyruvate kinase: pyk (EIA51_04255).

## Ornithine biosynthesis, glutamate => ornithine (module M00028, complete in this genome)
1. L-Glutamate => N-Acetyl-L-glutamate. Acetyl-CoA + L-Glutamate <=> CoA + N-Acetyl-L-glutamate (R00259, EC 2.3.1.1). Catalysed by amino-acid N-acetyltransferase: EIA51_05910.
2. N-Acetyl-L-glutamate => N-Acetyl-L-glutamate 5-phosphate. ATP + N-Acetyl-L-glutamate <=> ADP + N-Acetyl-L-glutamate 5-phosphate (R02649, EC 2.7.2.8). Catalysed by acetylglutamate kinase: argB (EIA51_02030).
3. N-Acetyl-L-glutamate 5-phosphate => N-Acetyl-L-glutamate 5-semialdehyde. N-Acetyl-L-glutamate 5-semialdehyde + Orthophosphate + NADP+ <=> N-Acetyl-L-glutamate 5-phosphate + NADPH + H+ (R03443, EC 1.2.1.38). Catalysed by N-acetyl-gamma-glutamyl-phosphate reductase: EIA51_02035.
4. N-Acetyl-L-glutamate 5-semialdehyde => N-Acetylornithine. N-Acetylornithine + 2-Oxoglutarate <=> N-Acetyl-L-glutamate 5-semialdehyde + L-Glutamate (R02283, EC 2.6.1.11). Catalysed by acetylornithine/N-succinyldiaminopimelate aminotransferase: EIA51_04125.
5. N-Acetylornithine => L-Ornithine. N-Acetylornithine + H2O <=> Acetate + L-Ornithine (R00669, EC 3.5.1.16). Catalysed by acetylornithine deacetylase: EIA51_02040.

## Serine biosynthesis, glycerate-3P => serine (module M00020, complete in this genome)
1. 3-Phospho-D-glycerate <=> 3-Phosphonooxypyruvate. 3-Phospho-D-glycerate + NAD+ <=> 3-Phosphonooxypyruvate + NADH + H+ (R01513, EC 1.1.1.95). Catalysed by D-3-phosphoglycerate dehydrogenase / 2-oxoglutarate reductase: EIA51_09505.
2. 3-Phosphonooxypyruvate <=> O-Phospho-L-serine. O-Phospho-L-serine + 2-Oxoglutarate <=> 3-Phosphonooxypyruvate + L-Glutamate (R04173, EC 2.6.1.52). Catalysed by phosphoserine aminotransferase: serC (EIA51_03810).
3. O-Phospho-L-serine => L-Serine. O-Phospho-L-serine + H2O <=> L-Serine + Orthophosphate (R00582, EC 3.1.3.3). Catalysed by phosphoserine phosphatase: EIA51_10710.

## Citrate cycle, first carbon oxidation, oxaloacetate => 2-oxoglutarate (module M00010, complete in this genome)
1. Oxaloacetate + Acetyl-CoA => Citrate. Citrate + CoA <=> Acetyl-CoA + H2O + Oxaloacetate (R00351, EC 2.3.3.1). Catalysed by citrate synthase: gltA (EIA51_04215).
2. Citrate => Isocitrate. Citrate <=> cis-Aconitate + H2O (R01325, EC 4.2.1.3). Catalysed by aconitate hydratase 2 / 2-methylisocitrate dehydratase: acnB (EIA51_06775). Then: Isocitrate <=> cis-Aconitate + H2O (R01900, EC 4.2.1.3). Catalysed by aconitate hydratase 2 / 2-methylisocitrate dehydratase: acnB. Alternatively: Citrate <=> Isocitrate (R01324, EC 4.2.1.3). Catalysed by aconitate hydratase 2 / 2-methylisocitrate dehydratase: acnB.
3. Isocitrate => 2-Oxoglutarate. Isocitrate + NADP+ <=> Oxalosuccinate + NADPH + H+ (R01899, EC 1.1.1.42). Catalysed by isocitrate dehydrogenase: EIA51_11050. Then: Oxalosuccinate <=> 2-Oxoglutarate + CO2 (R00268, EC 1.1.1.42). Catalysed by isocitrate dehydrogenase: EIA51_11050. Alternatively: Isocitrate + NADP+ <=> 2-Oxoglutarate + CO2 + NADPH + H+ (R00267, EC 1.1.1.42). Catalysed by isocitrate dehydrogenase: EIA51_11050.

## Proline biosynthesis, glutamate => proline (module M00015, complete in this genome)
1. L-Glutamate => L-Glutamyl 5-phosphate. ATP + L-Glutamate <=> ADP + L-Glutamyl 5-phosphate (R00239, EC 2.7.2.11). Catalysed by glutamate 5-kinase: EIA51_01775.
2. L-Glutamyl 5-phosphate => L-Glutamate 5-semialdehyde. L-Glutamate 5-semialdehyde + Orthophosphate + NADP+ <=> L-Glutamyl 5-phosphate + NADPH + H+ (R03313, EC 1.2.1.41). Catalysed by glutamate-5-semialdehyde dehydrogenase: proA (EIA51_03720).
3. L-Glutamate 5-semialdehyde => (S)-1-Pyrroline-5-carboxylate. L-Glutamate 5-semialdehyde <=> (S)-1-Pyrroline-5-carboxylate + H2O (R03314). Non-enzymatic.
4. (S)-1-Pyrroline-5-carboxylate => L-Proline. L-Proline + NADP+ <=> (S)-1-Pyrroline-5-carboxylate + NADPH + H+ (R01251, EC 1.5.1.2). Catalysed by pyrroline-5-carboxylate reductase: EIA51_03530.

## Arginine biosynthesis, ornithine => arginine (module M00844, complete in this genome)
1. Carbamoyl phosphate + L-Ornithine => L-Citrulline. Carbamoyl phosphate + L-Ornithine <=> Orthophosphate + L-Citrulline (R01398, EC 2.1.3.3). Catalysed by ornithine carbamoyltransferase: EIA51_06410.
2. L-Citrulline + L-Aspartate => N-(L-Arginino)succinate. ATP + L-Citrulline + L-Aspartate <=> AMP + Diphosphate + N-(L-Arginino)succinate (R01954, EC 6.3.4.5). Catalysed by argininosuccinate synthase: EIA51_08410.
3. N-(L-Arginino)succinate => L-Arginine + Fumarate. N-(L-Arginino)succinate <=> Fumarate + L-Arginine (R01086, EC 4.3.2.1). Catalysed by argininosuccinate lyase: EIA51_02025.

## Cysteine biosynthesis, serine => cysteine (module M00021, complete in this genome)
1. L-Serine => O-Acetyl-L-serine. L-Serine + Acetyl-CoA <=> O-Acetyl-L-serine + CoA (R00586, EC 2.3.1.30). Catalysed by serine O-acetyltransferase: EIA51_10395.
2. O-Acetyl-L-serine + Hydrogen sulfide => L-Cysteine. O-Acetyl-L-serine + Hydrogen sulfide <=> L-Cysteine + Acetate (R00897, EC 2.5.1.47). Catalysed by cysteine synthase: cysK (EIA51_02715).

## Shikimate pathway, phosphoenolpyruvate + erythrose-4P => chorismate (module M00022, partly present)
1. Phosphoenolpyruvate + D-Erythrose 4-phosphate => 2-Dehydro-3-deoxy-D-arabino-heptonate 7-phosphate. Phosphoenolpyruvate + D-Erythrose 4-phosphate + H2O <=> 2-Dehydro-3-deoxy-D-arabino-heptonate 7-phosphate + Orthophosphate (R01826, EC 2.5.1.54). Catalysed by 3-deoxy-7-phosphoheptulonate synthase: EIA51_05365, EIA51_05840.
2. 2-Dehydro-3-deoxy-D-arabino-heptonate 7-phosphate => 3-Dehydroquinate. 2-Dehydro-3-deoxy-D-arabino-heptonate 7-phosphate <=> 3-Dehydroquinate + Orthophosphate (R03083, EC 4.2.3.4). Catalysed by 3-dehydroquinate synthase: EIA51_02575.
3. 3-Dehydroquinate => 3-Dehydroshikimate. 3-Dehydroquinate <=> 3-Dehydroshikimate + H2O (R03084, EC 4.2.1.10). Catalysed by 3-dehydroquinate dehydratase II: aroQ (EIA51_11090).
4. 3-Dehydroshikimate => Shikimate. Shikimate + NADP+ <=> 3-Dehydroshikimate + NADPH + H+ (R02413, EC 1.1.1.25). Catalysed by shikimate dehydrogenase: EIA51_00535.
5. Shikimate => Shikimate 3-phosphate. ATP + Shikimate <=> ADP + Shikimate 3-phosphate (R02412, EC 2.7.1.71). Catalysed by shikimate kinase: aroK (EIA51_02570).
6. Shikimate 3-phosphate => 5-O-(1-Carboxyvinyl)-3-phosphoshikimate. Phosphoenolpyruvate + Shikimate 3-phosphate <=> Orthophosphate + 5-O-(1-Carboxyvinyl)-3-phosphoshikimate (R03460, EC 2.5.1.19). Catalysed by 3-phosphoshikimate 1-carboxyvinyltransferase: aroA (EIA51_03820).
7. 5-O-(1-Carboxyvinyl)-3-phosphoshikimate => Chorismate. Reaction R01714. No gene is listed for this step.

## Tryptophan biosynthesis, chorismate => tryptophan (module M00023, partly present)
1. Chorismate => Anthranilate. Chorismate + Ammonia <=> Anthranilate + Pyruvate + H2O (R00985, EC 4.1.3.27). Catalysed by anthranilate synthase component I: trpE (EIA51_07460); anthranilate synthase component II: EIA51_07465. Alternatively: Chorismate + L-Glutamine <=> Anthranilate + Pyruvate + L-Glutamate (R00986, EC 4.1.3.27). Catalysed by anthranilate synthase component I: trpE; anthranilate synthase component II: EIA51_07465.
2. Anthranilate => N-(5-Phospho-D-ribosyl)anthranilate. N-(5-Phospho-D-ribosyl)anthranilate + Diphosphate <=> Anthranilate + 5-Phospho-alpha-D-ribose 1-diphosphate (R01073, EC 2.4.2.18). Catalysed by anthranilate phosphoribosyltransferase: trpD (EIA51_07475).
3. N-(5-Phospho-D-ribosyl)anthranilate <=> 1-(2-Carboxyphenylamino)-1-deoxy-D-ribulose 5-phosphate (R03509, EC 5.3.1.24). Catalysed by indole-3-glycerol phosphate synthase / phosphoribosylanthranilate isomerase: trpF (EIA51_07480).
4. 1-(2-Carboxyphenylamino)-1-deoxy-D-ribulose 5-phosphate => Indoleglycerol phosphate. 1-(2-Carboxyphenylamino)-1-deoxy-D-ribulose 5-phosphate <=> Indoleglycerol phosphate + CO2 + H2O (R03508, EC 4.1.1.48). Catalysed by indole-3-glycerol phosphate synthase / phosphoribosylanthranilate isomerase: trpF.
5. Indoleglycerol phosphate => L-Tryptophan. L-Serine + Indoleglycerol phosphate <=> L-Tryptophan + D-Glyceraldehyde 3-phosphate + H2O (R02722, EC 4.2.1.20). Catalysed by tryptophan synthase alpha chain: EIA51_07490.

## Pentose phosphate pathway, non-oxidative phase, fructose-6P => ribose-5P (module M00007, partly present)
1. D-Fructose 6-phosphate + D-Glyceraldehyde 3-phosphate <=> D-Erythrose 4-phosphate + D-Xylulose 5-phosphate (R01067, EC 2.2.1.1). Catalysed by transketolase: tkt (EIA51_11265).
2. D-Erythrose 4-phosphate + D-Fructose 6-phosphate <=> Sedoheptulose 7-phosphate + D-Glyceraldehyde 3-phosphate. Sedoheptulose 7-phosphate + D-Glyceraldehyde 3-phosphate <=> D-Erythrose 4-phosphate + D-Fructose 6-phosphate (R08575, EC 2.2.1.2). Catalysed by transaldolase: tal (EIA51_11030).
3. Sedoheptulose 7-phosphate + D-Glyceraldehyde 3-phosphate <=> D-Ribose 5-phosphate + D-Xylulose 5-phosphate (R01641, EC 2.2.1.1). Catalysed by transketolase: tkt.
4. D-Xylulose 5-phosphate <=> D-Ribulose 5-phosphate. D-Ribulose 5-phosphate <=> D-Xylulose 5-phosphate (R01529, EC 5.1.3.1). Catalysed by ribulose-phosphate 3-epimerase: EIA51_01930.
5. D-Ribulose 5-phosphate <=> D-Ribose 5-phosphate. Reaction R01056. No gene is listed for this step.

## Phenylalanine biosynthesis, chorismate => phenylpyruvate => phenylalanine (module M00024, partly present)
1. Chorismate <=> Prephenate (R01715, EC 5.4.99.5). Catalysed by chorismate mutase / prephenate dehydratase: pheA (EIA51_03515); chorismate mutase / prephenate dehydrogenase: EIA51_05845.
2. Prephenate => Phenylpyruvate. Prephenate <=> Phenylpyruvate + H2O + CO2 (R01373, EC 4.2.1.51). Catalysed by chorismate mutase / prephenate dehydratase: pheA.
3. Phenylpyruvate => L-Phenylalanine. L-Phenylalanine + 2-Oxoglutarate <=> Phenylpyruvate + L-Glutamate (R00694, EC 2.6.1.1, 2.6.1.9). Catalysed by aspartate aminotransferase: EIA51_06995; histidinol-phosphate aminotransferase: EIA51_03815, EIA51_09240.

## Tyrosine biosynthesis, chorismate => HPP => tyrosine (module M00025, partly present)
1. Chorismate => Prephenate. Reaction R01715 (pheA, EIA51_05845), as in step 1 of module M00024.
2. Prephenate => 3-(4-Hydroxyphenyl)pyruvate. Prephenate + NAD+ <=> 3-(4-Hydroxyphenyl)pyruvate + CO2 + NADH + H+ (R01728, EC 1.3.1.12). Catalysed by chorismate mutase / prephenate dehydrogenase: EIA51_05845.
3. 3-(4-Hydroxyphenyl)pyruvate => L-Tyrosine. L-Tyrosine + 2-Oxoglutarate <=> 3-(4-Hydroxyphenyl)pyruvate + L-Glutamate (R00734, EC 2.6.1.1, 2.6.1.9). Catalysed by aspartate aminotransferase: EIA51_06995; histidinol-phosphate aminotransferase: EIA51_03815, EIA51_09240.

## Cysteine biosynthesis, methionine => cysteine (module M00609, partly present)
1. L-Methionine => S-Adenosyl-L-methionine. Orthophosphate + Diphosphate + S-Adenosyl-L-methionine <=> ATP + L-Methionine + H2O (R00177, EC 2.5.1.6). Catalysed by S-adenosylmethionine synthetase: metK (EIA51_09895).
2. S-Adenosyl-L-methionine => S-Adenosyl-L-homocysteine. Reaction R10404. No gene is listed for this step.
3. S-Adenosyl-L-homocysteine => S-Ribosyl-L-homocysteine. S-Adenosyl-L-homocysteine + H2O <=> S-Ribosyl-L-homocysteine + Adenine (R00194, EC 3.2.2.9). Catalysed by adenosylhomocysteine nucleosidase: mtnN (EIA51_04330).
4. S-Ribosyl-L-homocysteine => L-Homocysteine. S-Ribosyl-L-homocysteine <=> (S)-4,5-Dihydroxypentane-2,3-dione + L-Homocysteine (R01291, EC 4.4.1.21). Catalysed by S-ribosylhomocysteine lyase: EIA51_09145.
5. L-Homocysteine => L-Cystathionine. Reaction R10305. No gene is listed for this step.
6. L-Cystathionine => L-Cysteine. Reaction R01001. No gene is listed for this step.

## Formaldehyde assimilation, ribulose monophosphate pathway (module M00345, partly present)
1. D-Ribulose 5-phosphate + Formaldehyde <=> D-arabino-Hex-3-ulose 6-phosphate. Reaction R05338. No gene is listed for this step.
2. D-arabino-Hex-3-ulose 6-phosphate <=> D-Fructose 6-phosphate. Reaction R05339. No gene is listed for this step.
3. D-Fructose 6-phosphate <=> D-Fructose 1,6-bisphosphate. ATP + D-Fructose 6-phosphate <=> ADP + D-Fructose 1,6-bisphosphate (R00756, EC 2.7.1.11). Catalysed by 6-phosphofructokinase 1: pfkA (EIA51_09080).
4. D-Fructose 1,6-bisphosphate <=> D-Glyceraldehyde 3-phosphate. D-Fructose 1,6-bisphosphate <=> Glycerone phosphate + D-Glyceraldehyde 3-phosphate (R01068, EC 4.1.2.13). Catalysed by fructose-bisphosphate aldolase, class II: EIA51_10335.

## Further reactions
- N-Acetyl-L-citrulline => L-Citrulline. N-Acetyl-L-citrulline + H2O <=> Acetate + L-Citrulline (R09107, EC 3.5.1.16). Catalysed by acetylornithine deacetylase: EIA51_02040.
- L-Threonine => 2-Oxobutanoate. L-Threonine <=> 2-Oxobutanoate + Ammonia (R00996, EC 4.3.1.19). Catalysed by threonine dehydratase: ilvA (EIA51_10975).
- O-Phospho-L-homoserine => L-Threonine. O-Phospho-L-homoserine + H2O <=> L-Threonine + Orthophosphate (R01466, EC 4.2.3.1). Catalysed by threonine synthase: EIA51_04830.
- (R)-2-Methylmalate => 2-Methylmaleate. (R)-2-Methylmalate <=> 2-Methylmaleate + H2O (R03896, EC 4.2.1.35). Catalysed by 3-isopropylmalate/(R)-2-methylmalate dehydratase small subunit: leuD (EIA51_09305).
- 2-Methylmaleate => D-erythro-3-Methylmalate. 2-Methylmaleate + H2O <=> D-erythro-3-Methylmalate (R03898, EC 4.2.1.35). Catalysed by 3-isopropylmalate/(R)-2-methylmalate dehydratase small subunit: leuD.
- D-erythro-3-Methylmalate => 2-Oxobutanoate. 2-Oxobutanoate + CO2 + NADH + H+ <=> D-erythro-3-Methylmalate + NAD+ (R00994, EC 1.1.1.85). Catalysed by 3-isopropylmalate dehydrogenase: leuB (EIA51_09315).
- L-Arogenate => L-Phenylalanine. L-Arogenate <=> L-Phenylalanine + H2O + CO2 (R00691, EC 4.2.1.51). Catalysed by chorismate mutase / prephenate dehydratase: pheA.
- D-Ribose 5-phosphate => 5-Phospho-alpha-D-ribose 1-diphosphate. ATP + D-Ribose 5-phosphate <=> AMP + 5-Phospho-alpha-D-ribose 1-diphosphate (R01049, EC 2.7.6.1). Catalysed by ribose-phosphate pyrophosphokinase: EIA51_08355.
- L-Aspartate 4-semialdehyde => L-2,4-Diaminobutanoate. L-Glutamate + L-Aspartate 4-semialdehyde <=> 2-Oxoglutarate + L-2,4-Diaminobutanoate (R06977, EC 2.6.1.76). Catalysed by diaminobutyrate-2-oxoglutarate transaminase: EIA51_11165.
- 3-Methyl-2-oxobutanoic acid => alpha-Isopropylmalate. alpha-Isopropylmalate + CoA <=> Acetyl-CoA + 3-Methyl-2-oxobutanoic acid + H2O (R01213, EC 2.3.3.13). Catalysed by 2-isopropylmalate synthase: EIA51_09320.
- alpha-Isopropylmalate => (2R,3S)-3-Isopropylmalate. (2R,3S)-3-Isopropylmalate <=> alpha-Isopropylmalate (R10170, EC 4.2.1.33). Catalysed by 3-isopropylmalate/(R)-2-methylmalate dehydratase small subunit: leuD.
- (2R,3S)-3-Isopropylmalate => 4-Methyl-2-oxopentanoate. (2R,3S)-3-Isopropylmalate + NAD+ <=> 4-Methyl-2-oxopentanoate + CO2 + NADH + H+ (R10052, EC 1.1.1.85). Catalysed by 3-isopropylmalate dehydrogenase: leuB.
- L-Aspartate <=> Oxaloacetate. L-Aspartate + 2-Oxoglutarate <=> Oxaloacetate + L-Glutamate (R00355, EC 2.6.1.1). Catalysed by aspartate aminotransferase: EIA51_06995.
- L-Aspartate => L-Asparagine. ATP + L-Aspartate + Ammonia <=> AMP + Diphosphate + L-Asparagine (R00483, EC 6.3.1.1). Catalysed by aspartate--ammonia ligase: EIA51_10995.
- L-Glutamate => L-Glutamine. ATP + L-Glutamate + Ammonia <=> ADP + Orthophosphate + L-Glutamine (R00253, EC 6.3.1.2). Catalysed by glutamine synthetase: EIA51_09905.
- L-Glutamine => L-Glutamate. 2 L-Glutamate + NADP+ <=> L-Glutamine + 2-Oxoglutarate + NADPH + H+ (R00114, EC 1.4.1.13). Catalysed by glutamate synthase (NADPH) large chain: EIA51_01025; glutamate synthase (NADPH) small chain: EIA51_01020.
- Glycine <=> L-Serine. 5,10-Methylenetetrahydrofolate + Glycine + H2O <=> Tetrahydrofolate + L-Serine (R00945, EC 2.1.2.1). Catalysed by glycine hydroxymethyltransferase: EIA51_08335.
- L-Serine => Pyruvate. L-Serine <=> Pyruvate + Ammonia (R00220, EC 4.3.1.17, 4.3.1.19). Catalysed by L-serine dehydratase: EIA51_03360; threonine dehydratase: ilvA.
- 2-Oxoglutarate <=> L-Glutamate. L-Alanine + 2-Oxoglutarate <=> Pyruvate + L-Glutamate (R00258, EC 2.6.1.2). Catalysed by alanine-synthesizing transaminase: EIA51_03770.
- (S)-1-Pyrroline-5-carboxylate => L-Proline. L-Proline + NAD+ <=> (S)-1-Pyrroline-5-carboxylate + NADH + H+ (R01248, EC 1.5.1.2). Catalysed by pyrroline-5-carboxylate reductase: EIA51_03530.
- O-Phospho-L-serine => L-Cysteine. O-Phospho-L-serine + Hydrogen sulfide <=> L-Cysteine + Orthophosphate (R07274, EC 2.5.1.47). Catalysed by cysteine synthase: cysK.
- L-Histidinol => L-Histidine. L-Histidinol + 2 NAD+ + H2O <=> L-Histidine + 2 NADH + 2 H+ (R01158, EC 1.1.1.23). Catalysed by histidinol dehydrogenase: hisD.
- L-Leucine <=> 4-Methyl-2-oxopentanoate. L-Leucine + 2-Oxoglutarate <=> 4-Methyl-2-oxopentanoate + L-Glutamate (R01090, EC 2.6.1.42). Catalysed by branched-chain amino acid aminotransferase: EIA51_05125.

## Modules complete in this genome
- Valine/isoleucine biosynthesis, pyruvate => valine / 2-oxobutanoate => isoleucine (M00019)
- Serine biosynthesis, glycerate-3P => serine (M00020)
- Cysteine biosynthesis, serine => cysteine (M00021)
- Histidine biosynthesis, PRPP => histidine (M00026)
- Ornithine biosynthesis, glutamate => ornithine (M00028)
- Citrate cycle, first carbon oxidation, oxaloacetate => 2-oxoglutarate (M00010)
- Glycolysis, core module involving three-carbon compounds (M00002)
- PRPP biosynthesis, ribose-5P => PRPP (M00005)
- Proline biosynthesis, glutamate => proline (M00015)
- Lysine biosynthesis, succinyl-DAP pathway, aspartate => lysine (M00016)
- Methionine biosynthesis, aspartate => homoserine => methionine (M00017)
- Threonine biosynthesis, aspartate => homoserine => threonine (M00018)
- Isoleucine biosynthesis, threonine => 2-oxobutanoate => isoleucine (M00570)
- Arginine biosynthesis, ornithine => arginine (M00844)
